One subsystem of AGORA2 Clostridiaceae nov ERR1022373, a genome-scale metabolic model of Clostridiaceae nov ERR1022373, version 2.01: 4 reactions and 6 genes.

1. Adenine Phosphoribosyltransferase, EC 2.4.2.7, 2.4.2.8
   Adenine + 5-Phospho-alpha-D-ribose 1-diphosphate => AMP + Diphosphate  (cytosol)
   Genes: ERR1022373.contigs.RAST.CDS.70 or ERR1022373.contigs.RAST.CDS.2248
   Rhea 16612; KEGG R00190; MetaNetX MNXR95482

2. Guanine Phosphoribosyltransferase, EC 2.4.2.22, 2.4.2.7, 2.4.2.8
   Guanine + 5-Phospho-alpha-D-ribose 1-diphosphate => GMP + Diphosphate  (cytosol)
   Genes: ERR1022373.contigs.RAST.CDS.19 or ERR1022373.contigs.RAST.CDS.2272
   Rhea 25427; KEGG R01229; MetaNetX MNXR100409

3. Hypoxanthine Phosphoribosyltransferase (Hypoxanthine), EC 2.4.2.8
   Hypoxanthine + 5-Phospho-alpha-D-ribose 1-diphosphate => IMP + Diphosphate  (cytosol)
   Genes: ERR1022373.contigs.RAST.CDS.19 or ERR1022373.contigs.RAST.CDS.2272
   Rhea 17976; KEGG R01132; MetaNetX MNXR100752

4. uracil phosphoribosyltransferase, EC 2.4.2.9
   5-Phospho-alpha-D-ribose 1-diphosphate + uracil => Diphosphate + UMP  (cytosol)
   Genes: (ERR1022373.contigs.RAST.CDS.1840 or ERR1022373.contigs.RAST.CDS.1337) and ERR1022373.contigs.RAST.CDS.1840
   KEGG R00966; MetaNetX MNXR105142

Subsystem: Nucleotide salvage pathway